GCA_000165735.1 (dienerlab/2026_strain_course): poly(ribitol phosphate) wall teichoic acid biosynthesis I (B. subtilis)
Organism: an organism or community that the file does not name
5 reactions and 4 genes.

- H2O + ATP => Phosphate + H+ + ADP in the cytosol. ATP phosphohydrolase (protein-secreting) (EC 7.1.2.2), encoded by GL538208_1_687 or GL538208_1_627. KEGG R00086; MetaNetX MNXR96131.
- H2O + UDP-N-acetylglucosamine => UDP + N-Acetyl-D-mannosamine in the cytosol. UDP-N-acetyl-D-glucosamine 2-epimerase (EC 5.1.3.14), no gene assigned. KEGG R00414; MetaNetX MNXR105025.
- UDP-N-acetylglucosamine <=> UDP-N-acetyl-D-mannosamine in the cytosol. UDP-N-acetyl-D-glucosamine 2-epimerase (EC 5.1.3.14), encoded by GL538208_1_694. MetaNetX MNXR105024.
- H2O + UDP-N-acetyl-D-mannosamine => UDP + N-Acetyl-D-mannosamine in the cytosol. N-acetyl-D-mannosamine N-acetylmannosaminohydrolase (EC 5.1.3.14), encoded by GL538208_1_694. MetaNetX MNXR107680.
- UDP-N-acetylglucosamine + Undecaprenylphosphate <=> UMP + Undecaprenyl diphospho N-acetyl-glucosamine in the cytosol. UDP-N-acetyl-D-glucosamine:undecaprenyl-phosphate N-acetyl-D-glucosamine phosphotransferase (EC 2.7.8.33), encoded by GL538208_1_695.

Genes: GL538208_1_687, GL538208_1_627, GL538208_1_694, GL538208_1_695